One subsystem of Path2Models BMID000000140960, a genome-scale metabolic model of Streptococcus pneumoniae serotype 19F (strain G54): 29 reactions and 34 genes.
The model assigns no subsystems; reactions are grouped by the KEGG pathway of their KEGG reaction, so a group may be only a fragment of its pathway. Arrows are two-way because the pipeline did not curate directions.

1. L-Glutamate:ammonia ligase (ADP-forming), EC 6.3.1.2
   H(+) + L-glutamine zwitterion + ADP + phosphate ⇌ NH4(+) + ATP + L-glutamate  (intracellular)
   Genes: SPG_0458 or MetaCyc_GCA3_458_MONOMER

2. L-Glutamate:NADP+ oxidoreductase (deaminating), EC 1.4.1.13, 1.4.1.2, 1.4.1.3, 1.4.1.4
   H2O + NADP(+) + L-glutamate ⇌ H(+) + NH4(+) + 2-oxoglutarate + NADPH  (intracellular)
   Genes: SPG_1197 or MetaCyc_GCA3_1197_MONOMER

3. L-glutamate:NAD+ oxidoreductase (deaminating), EC 1.4.1.2, 1.4.1.3, 1.4.1.4
   H2O + NAD(+) + L-glutamate ⇌ H(+) + NADH(2-) + NH4(+) + 2-oxoglutarate  (intracellular)
   Genes: SPG_1197

4. L-Proline:NAD+ 5-oxidoreductase, EC 1.5.1.2, 1.5.99.8
   H(+) + H(+) + NADH(2-) + (S)-1-pyrroline-5-carboxylate ⇌ L-proline + NAD(+)  (intracellular)
   Genes: SPG_0860

5. trans-4-Hydroxy-L-proline:NAD+ 5-oxidoreductase, EC 1.5.1.12, 1.5.1.2
   H(+) + H(+) + NADH(2-) + 1-pyrroline-3-hydroxy-5-carboxylate ⇌ NAD(+) + trans-4-hydroxy-L-proline zwitterion  (intracellular)
   Genes: SPG_0860

6. trans-4-Hydroxy-L-proline:NADP+ 5-oxidoreductase, EC 1.5.1.12, 1.5.1.2
   H(+) + H(+) + NADPH + 1-pyrroline-3-hydroxy-5-carboxylate ⇌ NADP(+) + trans-4-hydroxy-L-proline zwitterion  (intracellular)
   Genes: SPG_0860

7. trans-4-Hydroxy-L-proline:(acceptor) oxidoreductase, EC 1.5.-.-, 1.5.1.12, 1.5.99.8
   H(+) + FADH2 + 1-pyrroline-3-hydroxy-5-carboxylate ⇌ trans-4-hydroxy-L-proline zwitterion + FAD  (intracellular)
   Genes: SPG_0860

8. L-Proline:NADP+ 5-oxidoreductase, EC 1.5.1.2
   2 H(+) + (S)-1-pyrroline-5-carboxylate + NADPH ⇌ L-proline + NADP(+)  (intracellular)
   Genes: SPG_0860 or MetaCyc_GCA3_860_MONOMER

9. L-glutamate-5-semialdehyde:NADP+ 5-oxidoreductase (phosphorylating), EC 1.2.1.41
   H(+) + L-gamma-glutamyl phosphate(2-) + NADPH ⇌ L-glutamic 5-semialdehyde zwitterion + NADP(+) + phosphate  (intracellular)
   Genes: SPG_0859 or MetaCyc_GCA3_859_MONOMER

10. R03314
   H(+) + H2O + (S)-1-pyrroline-5-carboxylate ⇌ L-glutamic 5-semialdehyde zwitterion  (intracellular)

11. L-Arginine,NADPH:oxygen oxidoreductase (nitric-oxide-forming), EC 1.14.13.165, 1.14.13.39
   4 H2O + 2 L-citrulline zwitterion + 2 nitric oxide + 3 NADP(+) ⇌ H(+) + 4 dioxygen + 3 NADPH + 2 L-argininium(1+)  (intracellular)
   Genes: SPG_2088

12. L-arginine carboxy-lyase (agmatine-forming), EC 4.1.1.19
   H(+) + L-argininium(1+) ⇌ CO(2) + agmatinium(2+)  (intracellular)
   Genes: SPG_0841 or MetaCyc_GCA3_840_MONOMER

13. Agmatine iminohydrolase, EC 3.5.3.12
   H2O + agmatinium(2+) ⇌ N-carbamoylputrescinium(1+) + NH4(+)  (intracellular)
   Genes: SPG_0847 or MetaCyc_GCA3_847_MONOMER

14. N-Carbamoylputrescine amidohydrolase, EC 3.5.1.53
   2 H(+) + N-carbamoylputrescinium(1+) + H2O ⇌ putrescine + CO(2) + NH4(+)  (intracellular)
   Genes: SPG_0848 or MetaCyc_GCA3_848_MONOMER

15. ATP:carbamate phosphotransferase, EC 2.7.2.2
   2 H(+) + carbamoyl phosphate(2-) + ADP ⇌ CO(2) + NH4(+) + ATP  (intracellular)
   Genes: SPG_2090 or MetaCyc_GCA3_2087_MONOMER

16. carboxyspermidine carboxy-lyase (spermidine-forming), EC 4.1.1.-, 4.1.1.96
   H(+) + carboxyspermidine ⇌ spermidine(3+) + CO(2)  (intracellular)
   Genes: SPG_0846

17. carboxynorspermidine carboxy-lyase (norspermidine-forming), EC 4.1.1.-, 4.1.1.96
   H(+) + carboxynorspermidine ⇌ CO(2) + bis(3-azaniumylpropyl)azanium  (intracellular)
   Genes: SPG_0846 or MetaCyc_GCA3_846_MONOMER

18. Carbon-dioxide:ammonia ligase (ADP-forming,carbamate-phosphorylating), EC 6.3.4.16
   3 H(+) + carbamoyl phosphate(2-) + 2 ADP + phosphate ⇌ CO(2) + NH4(+) + H2O + 2 ATP  (intracellular)
   Genes: SPG_2090

19. S-adenosyl-L-methionine carboxy-lyase [(5-deoxy-5-adenosyl)(3-aminopropyl)methylsulfonium-forming], EC 4.1.1.50
   H(+) + S-adenosyl-L-methionine ⇌ CO(2) + S-adenosylmethioninaminium  (intracellular)

20. S-adenosylmethioninamine:putrescine 3-aminopropyltransferase, EC 2.5.1.16
   H(+) + spermidine(3+) + 5'-S-methyl-5'-thioadenosine ⇌ putrescine + S-adenosylmethioninaminium  (intracellular)
   Genes: SPG_0844 or MetaCyc_GCA3_844_MONOMER

21. S-adenosylmethioninamine:spermidine 3-aminopropyltransferase, EC 2.5.1.16, 2.5.1.22
   H(+) + 5'-S-methyl-5'-thioadenosine + spermine(4+) ⇌ spermidine(3+) + S-adenosylmethioninaminium  (intracellular)
   Genes: SPG_0844 or MetaCyc_GCA3_844_MONOMER

22. L-Arginine iminohydrolase, EC 3.5.3.15, 3.5.3.6
   H2O + L-argininium(1+) ⇌ NH4(+) + L-citrulline zwitterion  (intracellular)
   Genes: SPG_2088 or MetaCyc_GCA3_2085_MONOMER

23. L-Citrulline:L-aspartate ligase (AMP-forming), EC 6.3.4.5
   H(+) + diphosphate(3-) + AMP + (N(omega)-L-arginino)succinate(1-) ⇌ L-citrulline zwitterion + ATP + L-aspartate(1-)  (intracellular)
   Genes: SPG_0108 or MetaCyc_GCA3_108_MONOMER

24. Carbamoyl-phosphate:L-ornithine carbamoyltransferase, EC 2.1.3.3
   H(+) + L-citrulline zwitterion + phosphate ⇌ L-ornithinium(1+) + carbamoyl phosphate(2-)  (intracellular)
   Genes: SPG_2089 or MetaCyc_GCA3_2086_MONOMER

25. L-Glutamine amidohydrolase, EC 1.4.1.13, 1.4.7.1, 3.5.1.2, 3.5.1.38, 4.3.3.6, 6.3.5.4, 6.3.5.5
   H2O + L-glutamine zwitterion ⇌ NH4(+) + L-glutamate  (intracellular)
   Genes: SPG_0458 or MetaCyc_GCA3_1393_MONOMER or MetaCyc_GCA3_1169_MONOMER or MetaCyc_GCA3_1170_MONOMER

26. ATP:L-glutamate 5-phosphotransferase, EC 2.7.2.11
   ATP + L-glutamate ⇌ L-gamma-glutamyl phosphate(2-) + ADP  (intracellular)
   Genes: SPG_0857 or SPG_0858 or MetaCyc_GCA3_857_MONOMER or MetaCyc_GCA3_858_MONOMER

27. 2-(Nomega-L-arginino)succinate arginine-lyase (fumarate-forming), EC 4.3.2.1
   L-argininium(1+) + fumarate(2-) ⇌ (N(omega)-L-arginino)succinate(1-)  (intracellular)

28. L-proline:(acceptor) oxidoreductase, EC 1.5.99.8
   H(+) + AH2 + (S)-1-pyrroline-5-carboxylate ⇌ L-proline + an oxidized electron acceptor  (intracellular)
   Genes: SPG_0860

29. D-4-Hydroxy-2-oxoglutarate glyoxylate-lyase, EC 4.1.1.3, 4.1.2.14, 4.1.3.16
   pyruvate + glyoxylate ⇌ D-4-hydroxy-2-oxoglutarate  (intracellular)
   Genes: SPG_0287

Genes: SPG_2090, MetaCyc_GCA3_2087_MONOMER, SPG_0108, MetaCyc_GCA3_108_MONOMER, SPG_1197, MetaCyc_GCA3_1197_MONOMER, SPG_0458, MetaCyc_GCA3_458_MONOMER, SPG_0844, MetaCyc_GCA3_844_MONOMER, SPG_2089, MetaCyc_GCA3_2086_MONOMER, SPG_0860, MetaCyc_GCA3_860_MONOMER, SPG_0287, SPG_0841, MetaCyc_GCA3_840_MONOMER, SPG_0847, MetaCyc_GCA3_847_MONOMER, SPG_0848, MetaCyc_GCA3_848_MONOMER, SPG_0857, SPG_0858, MetaCyc_GCA3_857_MONOMER, MetaCyc_GCA3_858_MONOMER, SPG_0859, MetaCyc_GCA3_859_MONOMER, SPG_2088, MetaCyc_GCA3_2085_MONOMER, SPG_0846, MetaCyc_GCA3_846_MONOMER, MetaCyc_GCA3_1393_MONOMER, MetaCyc_GCA3_1169_MONOMER, MetaCyc_GCA3_1170_MONOMER

Subsystem: Arginine and proline metabolism